De Novo Triacylglycerol Biosynthesis TG(22:0/8:0/19:0) (SMP0139343)

Organism: Mus musculus
Category: Metabolite Pathway / Metabolic

Summary
A triglyceride (TG, triacylglycerol, TAG, or triacylglyceride) is an ester derived from glycerol and three fatty acids. Triglycerides are the main constituents of body fat in humans and other animals, as well as vegetable fat. They are also present in the blood to enable the bidirectional transference of adipose fat and blood glucose from the liver, and are a major component of human skin oils. (Wikipedia) De novo biosynthesis of triglycerides is also known as the phosphatidic acid pathway, and it is mainly associated with the liver and adipose tissue. All membrane-localized enzymes are coloured dark green in the image. First, dihydroxyacetone phosphate (or glycerone phosphate) from glycolysis is used by the cytosolic enzyme glycerol-3-phosphate dehydrogenase [NAD(+)] to synthesize sn-glycerol 3-phosphate. Second, the mitochondrial outer membrane enzyme glycerol-3-phosphate acyltransferase esterifies an acyl-group to the sn-1 position of sn-glycerol 3-phosphate to form 1-acyl-sn-glycerol 3-phosphate (lysophosphatidic acid or LPA). The next three steps are localized to the endoplasmic reticulum membrane. The enzyme 1-acyl-sn-glycerol-3-phosphate acyltransferase converts LPA into phosphatidic acid (1,2-diacyl-sn-glycerol 3-phosphate) by esterifying an acyl-group to the sn-2 position of the glycerol backbone. Next, magnesium-dependent phosphatidate phosphatase catalyzes the conversion of phosphatidic acid into diacylglycerol. Last, the enzyme diacylglycerol O-acyltransferase synthesizes triacylglycerol from diacylglycerol and a fatty acyl-CoA.

Reactions among these elements
1. Dihydroxyacetone phosphate + NADH => Glycerol 3-phosphate + NAD; catalysed by Glycerol-3-phosphate dehydrogenase [NAD(+)], cytoplasmic (Gpd1)
2. Docosanoyl-CoA + Glycerol 3-phosphate => Coenzyme A + LysoPA(22:0/0:0); catalysed by Glycerol-3-phosphate acyltransferase (Gpam)
3. LysoPA(22:0/0:0) + Octanoyl-CoA => Coenzyme A + PA(22:0/8:0); catalysed by 1-Acyl-sn-glycerol-3-phosphate acyltransferase (Agpat2)
4. PA(22:0/8:0) + Water => DG(22:0/8:0/0:0) + Phosphate; catalysed by Phosphatidate phosphatase (Lpin1)
5. DG(22:0/8:0/0:0) + Nonadecanoyl-CoA => TG(22:0/8:0/19:0) + Coenzyme A; catalysed by Diacylglycerol O-acyltransferase

Proteins
Glycerol-3-phosphate dehydrogenase [NAD(+)], cytoplasmic (Gpd1, P13707); Glycerol-3-phosphate dehydrogenase [NAD(+)], cytoplasmic (Gpd1, Q5DTS5); Glycerol-3-phosphate acyltransferase; 1-acyl-sn-glycerol-3-phosphate acyltransferase

Genes in the diagram
Gpam, Agpat1, Lpin1, Dgat1

Metabolites
Coenzyme A; DG(22:0/8:0/0:0); Dihydroxyacetone phosphate; Docosanoyl-CoA; Glycerol 3-phosphate; Hydrogen Ion; LysoPA(22:0/0:0); NAD; NADH; Nonadecanoyl-CoA; Octanoyl-CoA; PA(22:0/8:0); Phosphate; TG(22:0/8:0/19:0); Water

References
PMID 3027100, PMID 3755721, PMID 3015943, PMID 1721057, PMID 16682971, PMID 16141072, PMID 9299423, PMID 14656967, PMID 15367102, PMID 11792863, PMID 11138012, PMID 9789033